RA8 (SystemsBioinformatics/pub-data): bacilysin biosynthesis
Organism: Pseudomonas putida KT2440
3 reactions and 2 genes.

- 3-[(2Z,5R)-5-hydroxy-7-oxabicyclo[4.1.0]heptan-2-ylidene]-2-oxopropanoate + NADH-P-OR-NOP + H+ -> 3-[(2S,5R)-5-hydroxy-7-oxabicyclo[4.1.0]heptan-2-yl]-2-oxopropanoate + NAD(P)+ in the system. 3-[(2Z,5R)-5-hydroxy-7-oxabicyclo[4.1.0]heptan-2-ylidene]-2-oxopropanoate reductase, encoded by PP_2540. PMID 20052993.
- 3-[(2E,5R)-5-hydroxy-7-oxabicyclo[4.1.0]heptan-2-ylidene]-2-oxopropanoate + NADH-P-OR-NOP + H+ -> 3-[(2S,5R)-5-hydroxy-7-oxabicyclo[4.1.0]heptan-2-yl]-2-oxopropanoate + NAD(P)+ in the system. 3-[(2E,5R)-5-hydroxy-7-oxabicyclo[4.1.0]heptan-2-ylidene]-2-oxopropanoate reductase, encoded by PP_2540. PMID 20052993.
- chorismate <-> prephenate in the system. chorismate mutase (EC 5.4.99.5), encoded by PP_1769.

Genes: PP_2540, PP_1769